One subsystem of bin86.mdl (vicru93/Community-scale-metabolic-modelling-in-AD), a genome-scale metabolic model of an organism or community that the file does not name: 62 reactions and 51 genes.
The model file names no subsystems; reactions are grouped by the subsystem or pathway that their identifiers have in BiGG, VMH, KEGG or MetaCyc, so a group may be only a fragment of its pathway.

1. ATP:CMP phosphotransferase, EC 2.7.4.14, 2.7.4.25
   ATP + CMP + H+ <=> ADP + CDP  (cytosol)
   Genes: bin86.fa_assembly.RAST.CDS.111 and bin86.fa_assembly.RAST.CDS.111_mRNA

2. ATP:CDP phosphotransferase, EC 2.7.4.6
   ATP + CDP <=> ADP + CTP  (cytosol)
   Genes: bin86.fa_assembly.RAST.CDS.1345 and bin86.fa_assembly.RAST.CDS.1345_mRNA

3. 2'-Deoxyuridine 5'-triphosphate:oxydized-thioredoxin 2'-oxidoreductase, EC 1.17.4.2
   CTP + trdrd => H2O + dCTP + trdox  (cytosol)
   Genes: bin86.fa_assembly.RAST.CDS.1379_mRNA and bin86.fa_assembly.RAST.CDS.1379

4. ATP:dCDP phosphotransferase, EC 2.7.4.6
   ATP + dCDP <=> ADP + dCTP  (cytosol)
   Genes: bin86.fa_assembly.RAST.CDS.1345 and bin86.fa_assembly.RAST.CDS.1345_mRNA

5. dCTP:cytidine 5'-phosphotransferase, EC 2.7.1.48
   dCTP + Cytidine <=> CMP + H+ + dCDP  (cytosol)
   Genes: (bin86.fa_assembly.RAST.CDS.1275_mRNA and bin86.fa_assembly.RAST.CDS.1275) or (bin86.fa_assembly.RAST.CDS.1902 and bin86.fa_assembly.RAST.CDS.1902_mRNA)

6. ATP:dCMP phosphotransferase, EC 2.7.4.14, 2.7.4.25
   ATP + H+ + dCMP <=> ADP + dCDP  (cytosol)
   Genes: bin86.fa_assembly.RAST.CDS.111 and bin86.fa_assembly.RAST.CDS.111_mRNA

7. dCTP:uridine 5'-phosphotransferase, EC 2.7.1.48
   Uridine + dCTP <=> H+ + UMP + dCDP  (cytosol)
   Genes: (bin86.fa_assembly.RAST.CDS.1275_mRNA and bin86.fa_assembly.RAST.CDS.1275) or (bin86.fa_assembly.RAST.CDS.1902 and bin86.fa_assembly.RAST.CDS.1902_mRNA)

8. dATP:uridine 5'-phosphotransferase, EC 2.7.1.48
   dATP + Uridine <=> H+ + UMP + dADP  (cytosol)
   Genes: (bin86.fa_assembly.RAST.CDS.1275_mRNA and bin86.fa_assembly.RAST.CDS.1275) or (bin86.fa_assembly.RAST.CDS.1902 and bin86.fa_assembly.RAST.CDS.1902_mRNA)

9. Uridine 5'-monophosphate phosphohydrolase, EC 3.1.3.5
   H2O + UMP => Phosphate + Uridine  (cytosol)
   Genes: (bin86.fa_assembly.RAST.CDS.154 and bin86.fa_assembly.RAST.CDS.154_mRNA) or (bin86.fa_assembly.RAST.CDS.1009_mRNA and bin86.fa_assembly.RAST.CDS.1360 and bin86.fa_assembly.RAST.CDS.1360_mRNA and bin86.fa_assembly.RAST.CDS.1009)

10. dTTP:uridine 5'-phosphotransferase, EC 2.7.1.48
   Uridine + TTP => H+ + UMP + dTDP  (cytosol)
   Genes: (bin86.fa_assembly.RAST.CDS.1275_mRNA and bin86.fa_assembly.RAST.CDS.1275) or (bin86.fa_assembly.RAST.CDS.1902 and bin86.fa_assembly.RAST.CDS.1902_mRNA)

11. dGTP:uridine 5'-phosphotransferase, EC 2.7.1.48
   dGTP + Uridine <=> H+ + UMP + dGDP  (cytosol)
   Genes: (bin86.fa_assembly.RAST.CDS.1275_mRNA and bin86.fa_assembly.RAST.CDS.1275) or (bin86.fa_assembly.RAST.CDS.1902 and bin86.fa_assembly.RAST.CDS.1902_mRNA)

12. ATP:UMP phosphotransferase, EC 2.7.4.14, 2.7.4.4, 2.7.4.22
   ATP + H+ + UMP <=> ADP + UDP  (cytosol)
   Genes: bin86.fa_assembly.RAST.CDS.360

13. dUTP:uridine 5'-phosphotransferase, EC 2.7.1.48
   Uridine + dUTP <=> H+ + UMP + dUDP  (cytosol)
   Genes: (bin86.fa_assembly.RAST.CDS.1275_mRNA and bin86.fa_assembly.RAST.CDS.1275) or (bin86.fa_assembly.RAST.CDS.1902 and bin86.fa_assembly.RAST.CDS.1902_mRNA)

14. ITP:uridine 5'-phosphotransferase, EC 2.7.1.48
   ITP + Uridine <=> H+ + IDP + UMP  (cytosol)
   Genes: bin86.fa_assembly.RAST.CDS.1275_mRNA and bin86.fa_assembly.RAST.CDS.1275

15. ITP:cytidine 5'-phosphotransferase, EC 2.7.1.48
   ITP + Cytidine <=> CMP + H+ + IDP  (cytosol)
   Genes: bin86.fa_assembly.RAST.CDS.1275_mRNA and bin86.fa_assembly.RAST.CDS.1275

16. dUTP:cytidine 5'-phosphotransferase, EC 2.7.1.48
   dUTP + Cytidine <=> CMP + H+ + dUDP  (cytosol)
   Genes: (bin86.fa_assembly.RAST.CDS.1275_mRNA and bin86.fa_assembly.RAST.CDS.1275) or (bin86.fa_assembly.RAST.CDS.1902 and bin86.fa_assembly.RAST.CDS.1902_mRNA)

17. ATP:dUDP phosphotransferase, EC 2.7.4.6
   ATP + dUDP <=> ADP + dUTP  (cytosol)
   Genes: bin86.fa_assembly.RAST.CDS.1345 and bin86.fa_assembly.RAST.CDS.1345_mRNA

18. ATP:dUMP phosphotransferase, EC 2.7.4.9, 2.7.4.4
   ATP + H+ + dUMP <=> ADP + dUDP  (cytosol)
   Genes: bin86.fa_assembly.RAST.CDS.372_mRNA and bin86.fa_assembly.RAST.CDS.1668_mRNA and bin86.fa_assembly.RAST.CDS.1667_mRNA and bin86.fa_assembly.RAST.CDS.372 and bin86.fa_assembly.RAST.CDS.1667 and bin86.fa_assembly.RAST.CDS.1668

19. dGTP:cytidine 5'-phosphotransferase, EC 2.7.1.48
   dGTP + Cytidine <=> CMP + H+ + dGDP  (cytosol)
   Genes: (bin86.fa_assembly.RAST.CDS.1275_mRNA and bin86.fa_assembly.RAST.CDS.1275) or (bin86.fa_assembly.RAST.CDS.1902 and bin86.fa_assembly.RAST.CDS.1902_mRNA)

20. ATP:dTDP phosphotransferase, EC 2.7.4.6
   ATP + dTDP <=> ADP + TTP  (cytosol)
   Genes: bin86.fa_assembly.RAST.CDS.1345 and bin86.fa_assembly.RAST.CDS.1345_mRNA

21. dTTP:cytidine 5'-phosphotransferase, EC 2.7.1.48
   TTP + Cytidine => CMP + H+ + dTDP  (cytosol)
   Genes: (bin86.fa_assembly.RAST.CDS.1275_mRNA and bin86.fa_assembly.RAST.CDS.1275) or (bin86.fa_assembly.RAST.CDS.1902 and bin86.fa_assembly.RAST.CDS.1902_mRNA)

22. ATP:dTMP phosphotransferase, EC 2.7.4.9, 2.7.4.12, 2.7.4.13
   ATP + H+ + dTMP <=> ADP + dTDP  (cytosol)
   Genes: bin86.fa_assembly.RAST.CDS.372_mRNA and bin86.fa_assembly.RAST.CDS.1668_mRNA and bin86.fa_assembly.RAST.CDS.1667_mRNA and bin86.fa_assembly.RAST.CDS.372 and bin86.fa_assembly.RAST.CDS.1667 and bin86.fa_assembly.RAST.CDS.1668

23. UTP:uridine 5'-phosphotransferase, EC 2.7.1.48
   UTP + Uridine => UDP + H+ + UMP  (cytosol)
   Genes: (bin86.fa_assembly.RAST.CDS.1275_mRNA and bin86.fa_assembly.RAST.CDS.1275) or (bin86.fa_assembly.RAST.CDS.1902 and bin86.fa_assembly.RAST.CDS.1902_mRNA)

24. Uridine ribohydrolase, EC 3.2.2.8, 3.2.2.3
   H2O + Uridine <=> Uracil + D-Ribose  (cytosol)
   Genes: bin86.fa_assembly.RAST.CDS.1787_mRNA and bin86.fa_assembly.RAST.CDS.1787

25. uracil hydro-lyase (adding D-ribose 5-phosphate;pseudouridine-5'-phosphate-forming), EC 4.2.1.70, 3.2.-.-
   Uracil + ribose-5-phosphate => H2O + Pseudouridine 5'-phosphate  (cytosol)
   Genes: bin86.fa_assembly.RAST.CDS.1573_mRNA and bin86.fa_assembly.RAST.CDS.1573

26. UMP:diphosphate phospho-alpha-D-ribosyltransferase, EC 2.4.2.9
   Uracil + PRPP => PPi + H+ + UMP  (cytosol)
   Genes: bin86.fa_assembly.RAST.CDS.942_mRNA and bin86.fa_assembly.RAST.CDS.942

27. Uridine:phosphate alpha-D-ribosyltransferase, EC 2.4.2.2, 2.4.2.3
   Phosphate + Uridine <=> Uracil + Ribose 1-phosphate  (cytosol)
   Genes: (bin86.fa_assembly.RAST.CDS.209 and bin86.fa_assembly.RAST.CDS.209_mRNA) or (bin86.fa_assembly.RAST.CDS.1254_mRNA and bin86.fa_assembly.RAST.CDS.1254)

28. deoxyuridine:orthophosphate 2-deoxy-D-ribosyltransferase, EC 2.4.2.4, 2.4.2.23, 2.4.2.1, 2.4.2.3
   Phosphate + Deoxyuridine <=> Uracil + deoxyribose-1-phosphate  (cytosol)
   Genes: (bin86.fa_assembly.RAST.CDS.448_mRNA and bin86.fa_assembly.RAST.CDS.448) or (bin86.fa_assembly.RAST.CDS.209 and bin86.fa_assembly.RAST.CDS.209_mRNA)

29. thymidine:phosphate deoxy-alpha-D-ribosyltransferase, EC 2.4.2.4, 2.4.2.2
   Phosphate + Thymidine <=> Thymine + deoxyribose-1-phosphate  (cytosol)
   Genes: bin86.fa_assembly.RAST.CDS.209 and bin86.fa_assembly.RAST.CDS.209_mRNA

30. Cytidine:orthophosphate alpha-D-ribosyltransferase, EC 2.4.2.2
   Phosphate + Cytidine <=> Cytosine + Ribose 1-phosphate  (cytosol)
   Genes: bin86.fa_assembly.RAST.CDS.209 and bin86.fa_assembly.RAST.CDS.209_mRNA

31. Cytidine ribohydrolase, EC 3.2.2.8, 3.2.2.3
   H2O + Cytidine <=> D-Ribose + Cytosine  (cytosol)
   Genes: bin86.fa_assembly.RAST.CDS.1787_mRNA and bin86.fa_assembly.RAST.CDS.1787

32. GTP:uridine 5'-phosphotransferase, EC 2.7.1.48
   GTP + Uridine => GDP + H+ + UMP  (cytosol)
   Genes: bin86.fa_assembly.RAST.CDS.1275_mRNA and bin86.fa_assembly.RAST.CDS.1275

33. ATP:uridine 5'-phosphotransferase, EC 2.7.1.48
   ATP + Uridine => ADP + H+ + UMP  (cytosol)
   Genes: bin86.fa_assembly.RAST.CDS.1275_mRNA and bin86.fa_assembly.RAST.CDS.1275

34. dATP:cytidine 5'-phosphotransferase, EC 2.7.1.48
   dATP + Cytidine <=> CMP + H+ + dADP  (cytosol)
   Genes: (bin86.fa_assembly.RAST.CDS.1275_mRNA and bin86.fa_assembly.RAST.CDS.1275) or (bin86.fa_assembly.RAST.CDS.1902 and bin86.fa_assembly.RAST.CDS.1902_mRNA)

35. NADPH:oxidized-thioredoxin oxidoreductase, EC 1.8.1.9, 1.6.4.5
   NADPH + H+ + trdox <=> NADP + trdrd  (cytosol)
   Genes: bin86.fa_assembly.RAST.CDS.1312_mRNA and bin86.fa_assembly.RAST.CDS.409_mRNA and bin86.fa_assembly.RAST.CDS.409 and bin86.fa_assembly.RAST.CDS.1312

36. 2'-Deoxyuridine 5'-triphosphate:oxydized-thioredoxin 2'-oxidoreductase, EC 1.17.4.2
   UTP + trdrd => H2O + dUTP + trdox  (cytosol)
   Genes: bin86.fa_assembly.RAST.CDS.1379_mRNA and bin86.fa_assembly.RAST.CDS.1379

37. CTP diphosphohydrolase (diphosphate-forming), EC 3.6.1.65, 3.6.1.8, 3.6.1.-
   H2O + CTP => PPi + CMP + 2 H+  (cytosol)
   Genes: bin86.fa_assembly.RAST.CDS.1062_mRNA and bin86.fa_assembly.RAST.CDS.1062

38. ATP:2'-deoxy-5-hydroxymethylcytidine-5'-diphosphate phosphotransferase, EC 2.7.4.6
   ATP + 2'-Deoxy-5-hydroxymethylcytidine-5'-diphosphate => ADP + 2'-Deoxy-5-hydroxymethylcytidine-5'-triphosphate  (cytosol)
   Genes: bin86.fa_assembly.RAST.CDS.1345 and bin86.fa_assembly.RAST.CDS.1345_mRNA

39. 2'-Deoxycytidine 5'-monophosphate phosphohydrolase, EC 3.1.3.-, 3.1.3.5
   H2O + dCMP => Phosphate + Deoxycytidine  (cytosol)
   Genes: (bin86.fa_assembly.RAST.CDS.154 and bin86.fa_assembly.RAST.CDS.154_mRNA) or (bin86.fa_assembly.RAST.CDS.1009_mRNA and bin86.fa_assembly.RAST.CDS.1360 and bin86.fa_assembly.RAST.CDS.1360_mRNA and bin86.fa_assembly.RAST.CDS.1009)

40. Deoxycytidine aminohydrolase, EC 3.5.4.14, 3.5.4.5
   H2O + H+ + Deoxycytidine => NH3 + Deoxyuridine  (cytosol)
   Genes: bin86.fa_assembly.RAST.CDS.949 and bin86.fa_assembly.RAST.CDS.949_mRNA

41. ATP:deoxyuridine 5'-phosphotransferase, EC 2.7.1.21
   ATP + Deoxyuridine => ADP + H+ + dUMP  (cytosol)
   Genes: bin86.fa_assembly.RAST.CDS.832 and bin86.fa_assembly.RAST.CDS.832_mRNA

42. 2'-Deoxyuridine 5'-monophosphate phosphohydrolase, EC 3.1.3.5
   H2O + dUMP => Phosphate + Deoxyuridine  (cytosol)
   Genes: (bin86.fa_assembly.RAST.CDS.154 and bin86.fa_assembly.RAST.CDS.154_mRNA) or (bin86.fa_assembly.RAST.CDS.1009_mRNA and bin86.fa_assembly.RAST.CDS.1360 and bin86.fa_assembly.RAST.CDS.1360_mRNA and bin86.fa_assembly.RAST.CDS.1009)

43. RXN-8850, EC 2.1.1.148
   NADPH + H+ + 5-10-Methylenetetrahydrofolate + dUMP <=> NADP + Tetrahydrofolate + dTMP  (cytosol)
   Genes: bin86.fa_assembly.RAST.CDS.1754 and bin86.fa_assembly.RAST.CDS.1754_mRNA

44. Thymidylate 5'-phosphohydrolase, EC 3.1.3.5, 3.1.3.35
   H2O + dTMP => Phosphate + Thymidine  (cytosol)
   Genes: (bin86.fa_assembly.RAST.CDS.154 and bin86.fa_assembly.RAST.CDS.154_mRNA) or (bin86.fa_assembly.RAST.CDS.1009_mRNA and bin86.fa_assembly.RAST.CDS.1360 and bin86.fa_assembly.RAST.CDS.1360_mRNA and bin86.fa_assembly.RAST.CDS.1009)

45. ATP:thymidine 5'-phosphotransferase, EC 2.7.1.21
   ATP + Thymidine => ADP + H+ + dTMP  (cytosol)
   Genes: bin86.fa_assembly.RAST.CDS.832 and bin86.fa_assembly.RAST.CDS.832_mRNA

46. dCMP aminohydrolase, EC 3.5.4.12
   H2O + H+ + dCMP => NH3 + dUMP  (cytosol)
   Genes: bin86.fa_assembly.RAST.CDS.704

47. Cytidine-5'-monophosphate phosphohydrolase, EC 3.1.3.91, 3.1.3.5
   H2O + CMP => Phosphate + Cytidine  (cytosol)
   Genes: (bin86.fa_assembly.RAST.CDS.154 and bin86.fa_assembly.RAST.CDS.154_mRNA) or (bin86.fa_assembly.RAST.CDS.1009_mRNA and bin86.fa_assembly.RAST.CDS.1360 and bin86.fa_assembly.RAST.CDS.1360_mRNA and bin86.fa_assembly.RAST.CDS.1009)

48. GTP:cytidine 5'-phosphotransferase, EC 2.7.1.48, 2.7.1.-
   GTP + Cytidine => GDP + CMP + H+  (cytosol)
   Genes: bin86.fa_assembly.RAST.CDS.1275_mRNA and bin86.fa_assembly.RAST.CDS.1275

49. ATP:cytidine 5'-phosphotransferase, EC 2.7.1.48, 2.7.1.-, 2.7.1.213
   ATP + Cytidine => ADP + CMP + H+  (cytosol)
   Genes: bin86.fa_assembly.RAST.CDS.1275_mRNA and bin86.fa_assembly.RAST.CDS.1275

50. UTP:cytidine 5'-phosphotransferase, EC 2.7.1.48
   UTP + Cytidine => UDP + CMP + H+  (cytosol)
   Genes: bin86.fa_assembly.RAST.CDS.1275_mRNA and bin86.fa_assembly.RAST.CDS.1275

51. Cytidine aminohydrolase, EC 3.5.4.5
   H2O + H+ + Cytidine => NH3 + Uridine  (cytosol)
   Genes: bin86.fa_assembly.RAST.CDS.949 and bin86.fa_assembly.RAST.CDS.949_mRNA

52. 5,6-Dihydrouracil amidohydrolase, EC 3.5.2.2
   H2O + Hydrouracil => H+ + 3-Ureidopropanoate  (cytosol)
   Genes: bin86.fa_assembly.RAST.CDS.1283

53. 5,6-Dihydrothymine amidohydrolase, EC 3.5.2.2
   H2O + Dihydrothymine => H+ + 3-Ureidoisobutyrate  (cytosol)
   Genes: bin86.fa_assembly.RAST.CDS.1283

54. ATP:UDP phosphotransferase, EC 2.7.4.6
   ATP + UDP <=> ADP + UTP  (cytosol)
   Genes: bin86.fa_assembly.RAST.CDS.1345 and bin86.fa_assembly.RAST.CDS.1345_mRNA

55. Uridine triphosphate pyrophosphohydrolase, EC 3.6.1.19, 3.6.1.8
   H2O + UTP => PPi + 2 H+ + UMP  (cytosol)
   Genes: bin86.fa_assembly.RAST.CDS.1062_mRNA and bin86.fa_assembly.RAST.CDS.1062

56. UTP:L-glutamine amido-ligase (ADP-forming), EC 6.3.4.2
   H2O + ATP + L-Glutamine + UTP => ADP + Phosphate + L-Glutamate + CTP + 2 H+  (cytosol)
   Genes: bin86.fa_assembly.RAST.CDS.1624_mRNA and bin86.fa_assembly.RAST.CDS.1624

57. UTP:ammonia ligase(ADP-forming), EC 6.3.4.2
   ATP + NH3 + UTP => ADP + Phosphate + CTP + 2 H+  (cytosol)
   Genes: bin86.fa_assembly.RAST.CDS.1624_mRNA and bin86.fa_assembly.RAST.CDS.1624

58. Carbamoyl-phosphate:L-aspartate carbamoyltransferase, EC 2.1.3.2
   L-Aspartate + Carbamoylphosphate => Phosphate + H+ + N-Carbamoyl-L-aspartate  (cytosol)

59. (S)-Dihydroorotate amidohydrolase, EC 3.5.2.3
   N-Carbamoyl-L-aspartate + H+ => S-Dihydroorotate + H2O  (cytosol)

60. Fumarate dependent DHORD, EC 1.3.98.1
   Fumarate + S-Dihydroorotate => Succinate + Orotate  (cytosol)

61. Orotidine-5'-phosphate:diphosphate phospho-alpha-D-ribosyl-transferase, EC 2.4.2.10
   Orotate + PRPP => PPi + H+ + Orotidylic acid  (cytosol)

62. orotidine-5'-phosphate carboxy-lyase (UMP-forming), EC 4.1.1.23
   Orotidylic acid + H+ => CO2 + UMP  (cytosol)

Genes: bin86.fa_assembly.RAST.CDS.111, bin86.fa_assembly.RAST.CDS.111_mRNA, bin86.fa_assembly.RAST.CDS.1345, bin86.fa_assembly.RAST.CDS.1345_mRNA, bin86.fa_assembly.RAST.CDS.1275_mRNA, bin86.fa_assembly.RAST.CDS.1275, bin86.fa_assembly.RAST.CDS.1902, bin86.fa_assembly.RAST.CDS.1902_mRNA, bin86.fa_assembly.RAST.CDS.154, bin86.fa_assembly.RAST.CDS.154_mRNA, bin86.fa_assembly.RAST.CDS.1009_mRNA, bin86.fa_assembly.RAST.CDS.1360, bin86.fa_assembly.RAST.CDS.1360_mRNA, bin86.fa_assembly.RAST.CDS.1009, bin86.fa_assembly.RAST.CDS.1379_mRNA, bin86.fa_assembly.RAST.CDS.1379, bin86.fa_assembly.RAST.CDS.704, bin86.fa_assembly.RAST.CDS.1062_mRNA, bin86.fa_assembly.RAST.CDS.1062, bin86.fa_assembly.RAST.CDS.209, bin86.fa_assembly.RAST.CDS.209_mRNA, bin86.fa_assembly.RAST.CDS.832, bin86.fa_assembly.RAST.CDS.832_mRNA, bin86.fa_assembly.RAST.CDS.1573_mRNA, bin86.fa_assembly.RAST.CDS.1573, bin86.fa_assembly.RAST.CDS.942_mRNA, bin86.fa_assembly.RAST.CDS.942, bin86.fa_assembly.RAST.CDS.1787_mRNA, bin86.fa_assembly.RAST.CDS.1787, bin86.fa_assembly.RAST.CDS.1624_mRNA, bin86.fa_assembly.RAST.CDS.1624, bin86.fa_assembly.RAST.CDS.1254_mRNA, bin86.fa_assembly.RAST.CDS.1254, bin86.fa_assembly.RAST.CDS.372_mRNA, bin86.fa_assembly.RAST.CDS.1668_mRNA, bin86.fa_assembly.RAST.CDS.1667_mRNA, bin86.fa_assembly.RAST.CDS.372, bin86.fa_assembly.RAST.CDS.1667, bin86.fa_assembly.RAST.CDS.1668, bin86.fa_assembly.RAST.CDS.949, bin86.fa_assembly.RAST.CDS.949_mRNA, bin86.fa_assembly.RAST.CDS.1283, bin86.fa_assembly.RAST.CDS.360, bin86.fa_assembly.RAST.CDS.448_mRNA, bin86.fa_assembly.RAST.CDS.448, bin86.fa_assembly.RAST.CDS.1312_mRNA, bin86.fa_assembly.RAST.CDS.409_mRNA, bin86.fa_assembly.RAST.CDS.409, bin86.fa_assembly.RAST.CDS.1312, bin86.fa_assembly.RAST.CDS.1754, bin86.fa_assembly.RAST.CDS.1754_mRNA

Subsystem: Pyrimidine metabolism